Model Exported from COBRA Toolbox (BioSystemsUM/merlinv4_paper): Taurine and hypotaurine metabolism
Organism: Toxoplasma gondii ME49
7 reactions and 7 genes.

reaction | equation | compartment | EC | gene rule | PMID
R00893: L-Cysteine:oxygen oxidoreductase | Oxygen + L-Cysteine <-> 3-Sulfino-L-alanine | unknownCompartment1 | - | TGME49_244406 | -
R02466: 3-sulfino-L-alanine carboxy-lyase | 3-Sulfino-L-alanine <-> CO2 + Hypotaurine | unknownCompartment1 | - | TGME49_211090 or TGME49_244412 | -
R02467: Cysteamine:oxygen oxidoreductase | Oxygen + Cysteamine <-> Hypotaurine | unknownCompartment1 | - | TGME49_244406 | -
R01682: 3-Sulfo-L-alanine carboxy-lyase (taurine-forming) | L-Cysteate <-> CO2 + Taurine | unknownCompartment1 | - | TGME49_211090 or TGME49_244412 | -
R01684: taurine:2-oxoglutarate aminotransferase | 2-Oxoglutarate + Taurine <-> L-Glutamate + Sulfoacetaldehyde | unknownCompartment1 | - | TGME49_269110 | -
R00243: L-glutamate:NAD+ oxidoreductase (deaminating) | H2O + NAD+ + L-Glutamate <-> NADH + Ammonia + 2-Oxoglutarate + H+ | unknownCompartment1 | - | TGME49_293180 or TGME49_249390 | -
R03720: Choloyl-CoA:glycine N-choloyltransferase | Taurine + Choloyl-CoA <-> CoA + Taurocholate | unknownCompartment1 | - | TGME49_261940 | -